De Novo Triacylglycerol Biosynthesis TG(20:0/18:3(6Z,9Z,12Z)/18:4(6Z,9Z,12Z,15Z)) (SMP0152872)

Organism: Bos taurus
Category: Metabolite Pathway / Metabolic
Propagated by homology from SMP0019244

Summary
A triglyceride (TG, triacylglycerol, TAG, or triacylglyceride) is an ester derived from glycerol and three fatty acids. Triglycerides are the main constituents of body fat in humans and other animals, as well as vegetable fat. They are also present in the blood to enable the bidirectional transference of adipose fat and blood glucose from the liver, and are a major component of human skin oils. (Wikipedia) De novo biosynthesis of triglycerides is also known as the phosphatidic acid pathway, and it is mainly associated with the liver and adipose tissue. All membrane-localized enzymes are coloured dark green in the image. First, dihydroxyacetone phosphate (or glycerone phosphate) from glycolysis is used by the cytosolic enzyme glycerol-3-phosphate dehydrogenase [NAD(+)] to synthesize sn-glycerol 3-phosphate. Second, the mitochondrial outer membrane enzyme glycerol-3-phosphate acyltransferase esterifies an acyl-group to the sn-1 position of sn-glycerol 3-phosphate to form 1-acyl-sn-glycerol 3-phosphate (lysophosphatidic acid or LPA). The next three steps are localized to the endoplasmic reticulum membrane. The enzyme 1-acyl-sn-glycerol-3-phosphate acyltransferase converts LPA into phosphatidic acid (1,2-diacyl-sn-glycerol 3-phosphate) by esterifying an acyl-group to the sn-2 position of the glycerol backbone. Next, magnesium-dependent phosphatidate phosphatase catalyzes the conversion of phosphatidic acid into diacylglycerol. Last, the enzyme diacylglycerol O-acyltransferase synthesizes triacylglycerol from diacylglycerol and a fatty acyl-CoA.

Reactions among these elements
1. Dihydroxyacetone phosphate + NADH => Glycerol 3-phosphate + NAD; catalysed by Glycerol-3-phosphate dehydrogenase [NAD(+)], cytoplasmic (GPD1)
2. Eicosanoyl-CoA + Glycerol 3-phosphate => Coenzyme A + LysoPA(20:0/0:0); catalysed by Glycerol-3-phosphate acyltransferase (GNPAT)
3. LysoPA(20:0/0:0) + γ-Linolenoyl-CoA => Coenzyme A + PA(20:0/18:3(6Z,9Z,12Z)); catalysed by 1-Acyl-sn-glycerol-3-phosphate acyltransferase
4. PA(20:0/18:3(6Z,9Z,12Z)) + Water => DG(20:0/18:3(6Z,9Z,12Z)/0:0) + Phosphate; catalysed by Phosphatidate phosphatase
5. DG(20:0/18:3(6Z,9Z,12Z)/0:0) + Stearidonoyl-CoA => TG(20:0/18:3(6Z,9Z,12Z)/18:4(6Z,9Z,12Z,15Z)) + Coenzyme A; catalysed by Diacylglycerol O-acyltransferase

Proteins
Glycerol-3-phosphate dehydrogenase [NAD(+)], cytoplasmic (GPD1, Q5EA88)

Metabolites
Coenzyme A; DG(20:0/18:3(6Z,9Z,12Z)/0:0); Dihydroxyacetone phosphate; Eicosanoyl-CoA; Glycerol 3-phosphate; Hydrogen Ion; LysoPA(20:0/0:0); NAD; NADH; PA(20:0/18:3(6Z,9Z,12Z)); Phosphate; Stearidonoyl-CoA; TG(20:0/18:3(6Z,9Z,12Z)/18:4(6Z,9Z,12Z,15Z)); Water; γ-Linolenoyl-CoA

References
PMID 16305752, PMID 16276094, PMID 11860120, PMID 19393038, PMID 11827942, PMID 12077321